One subsystem of Path2Models BMID000000142075, a genome-scale metabolic model of Mycoplasma wenyonii (strain Massachusetts): 3 reactions and 2 genes.
The model assigns no subsystems; reactions are grouped by the KEGG pathway of their KEGG reaction, so a group may be only a fragment of its pathway. Arrows are two-way because the pipeline did not curate directions.

reaction | equation | compartment | EC | gene rule | PMID
CDP-diacylglycerol:phosphatidylglycerol 3-phosphatidyltransferase | H(+) + CMP + a cardiolipin ⇌ a CDP-diacylglycerol + sn-glycerol 3-phosphate(2-) | intracellular | 2.7.8.-, 2.7.8.5 | WEN_00065 | -
CTP:phosphatidate cytidyltransferase | H(+) + diphosphate(3-) + a CDP-diacylglycerol ⇌ H(+) + a 1,2-diacylglycerol-3-phosphate + CTP(3-) | intracellular | 2.7.7.41 | WEN_00435 | -
R07390 | alditol + a cardiolipin ⇌ 2 sn-glycerol 3-phosphate(2-) | intracellular | 2.7.8.- | WEN_00065 | -

Genes: WEN_00435, WEN_00065

Subsystem: Glycerophospholipid metabolism